Exchange/demand reaction in Providencia rustigianii DSM 4541
Subsystem of AGORA 1.03 Providencia rustigianii DSM 4541, a genome-scale metabolic model of Providencia rustigianii DSM 4541. It holds 161 reactions and 213 genes.

1. Demand for ATP, Cytosolic (DM_atp_c_)
   ATP + Water → ADP + proton + hydrogenphosphate  (cytosol)

2. exchange reaction for Pyridoxamine (EX_pydam(e))
   Pyridoxamine ⇌  (extracellular space)
   Genes: 500637.6.peg.2859 or 500637.6.peg.2980 or 500637.6.peg.3888 or 500637.6.peg.4007

3. exchange reaction for Pyridoxal (EX_pydx(e))
   Pyridoxal ⇌  (extracellular space)
   Genes: 500637.6.peg.2859 or 500637.6.peg.2980 or 500637.6.peg.3888 or 500637.6.peg.4007

4. exchange reaction for Pyridoxine (EX_pydxn(e))
   Pyridoxine ⇌  (extracellular space)
   Genes: 500637.6.peg.2859 or 500637.6.peg.2980 or 500637.6.peg.3888 or 500637.6.peg.4007

5. DNA replication (dreplication)
   → DNA replication  (cytosol)
   Genes: (500637.6.peg.1013 and 500637.6.peg.1014) or 500637.6.peg.1080 or 500637.6.peg.1333 or 500637.6.peg.1618 or 500637.6.peg.1720 or 500637.6.peg.1823 or 500637.6.peg.1897 or 500637.6.peg.2018 or 500637.6.peg.2565 or (500637.6.peg.2631 and 500637.6.peg.486 and 500637.6.peg.5898) or 500637.6.peg.3249 or 500637.6.peg.3698 or 500637.6.peg.4603 or 500637.6.peg.4870 or 500637.6.peg.5024 or 500637.6.peg.5272 or (500637.6.peg.5338 and 500637.6.peg.5339 and 500637.6.peg.6348) or 500637.6.peg.5362 or 500637.6.peg.562 or 500637.6.peg.5654 or 500637.6.peg.5725 or 500637.6.peg.5814 or 500637.6.peg.6823 or (500637.6.peg.6999 and 500637.6.peg.7001 and 500637.6.peg.7002) or 500637.6.peg.7159 or (500637.6.peg.80 and 500637.6.peg.81 and 500637.6.peg.83) or 500637.6.peg.990

6. Protein biosynthesis (pbiosynthesis)
   → Protein biosynthesis  (cytosol)
   Genes: 500637.6.peg.1065 or (500637.6.peg.1082 and 500637.6.peg.1085) or (500637.6.peg.1117 and 500637.6.peg.1448 and 500637.6.peg.1449 and 500637.6.peg.1450 and 500637.6.peg.1451 and 500637.6.peg.1452 and 500637.6.peg.1453 and 500637.6.peg.1454 and 500637.6.peg.1455 and 500637.6.peg.1456 and 500637.6.peg.1457 and 500637.6.peg.1458 and 500637.6.peg.1459 and 500637.6.peg.1460 and 500637.6.peg.1461 and 500637.6.peg.1462 and 500637.6.peg.1463 and 500637.6.peg.1464 and 500637.6.peg.1466 and 500637.6.peg.1468 and 500637.6.peg.1470 and 500637.6.peg.1471 and 500637.6.peg.1472 and 500637.6.peg.1473 and 500637.6.peg.1475 and 500637.6.peg.6473 and 500637.6.peg.6476) or (500637.6.peg.1340 and 500637.6.peg.1341 and 500637.6.peg.6709 and 500637.6.peg.6711) or (500637.6.peg.1402 and 500637.6.peg.1403 and 500637.6.peg.2192 and 500637.6.peg.307) or (500637.6.peg.1408 and 500637.6.peg.1409 and 500637.6.peg.1410 and 500637.6.peg.316 and 500637.6.peg.319) or (500637.6.peg.1465 and 500637.6.peg.1467) or (500637.6.peg.1481 and 500637.6.peg.5894 and 500637.6.peg.6485) or 500637.6.peg.1622 or 500637.6.peg.1813 or (500637.6.peg.2054 and 500637.6.peg.3093 and 500637.6.peg.679) or (500637.6.peg.2220 and 500637.6.peg.3451) or (500637.6.peg.2633 and 500637.6.peg.485 and 500637.6.peg.7158) or (500637.6.peg.2803 and 500637.6.peg.2806 and 500637.6.peg.2807 and 500637.6.peg.2808 and 500637.6.peg.2809) or 500637.6.peg.2858 or 500637.6.peg.2945 or 500637.6.peg.2954 or (500637.6.peg.3409 and 500637.6.peg.6174) or (500637.6.peg.379 and 500637.6.peg.381 and 500637.6.peg.598 and 500637.6.peg.600 and 500637.6.peg.601 and 500637.6.peg.7032 and 500637.6.peg.7033 and 500637.6.peg.7098 and 500637.6.peg.7100 and 500637.6.peg.7101 and 500637.6.peg.7102 and 500637.6.peg.7103 and 500637.6.peg.7105 and 500637.6.peg.7107 and 500637.6.peg.7109 and 500637.6.peg.7110 and 500637.6.peg.7111 and 500637.6.peg.7112 and 500637.6.peg.7113 and 500637.6.peg.7114 and 500637.6.peg.7115 and 500637.6.peg.7116 and 500637.6.peg.7117 and 500637.6.peg.7118 and 500637.6.peg.7119 and 500637.6.peg.7120 and 500637.6.peg.7121 and 500637.6.peg.7122 and 500637.6.peg.7123 and 500637.6.peg.7124 and 500637.6.peg.7125 and 500637.6.peg.89) or 500637.6.peg.3913 or 500637.6.peg.3921 or 500637.6.peg.4008 or (500637.6.peg.4056 and 500637.6.peg.4057 and 500637.6.peg.4058 and 500637.6.peg.4059 and 500637.6.peg.4062) or 500637.6.peg.4309 or 500637.6.peg.4349 or (500637.6.peg.4466 and 500637.6.peg.7003) or 500637.6.peg.4601 or 500637.6.peg.4753 or 500637.6.peg.4786 or (500637.6.peg.4801 and 500637.6.peg.4802) or (500637.6.peg.4831 and 500637.6.peg.4832 and 500637.6.peg.4834) or 500637.6.peg.49 or (500637.6.peg.4945 and 500637.6.peg.4946 and 500637.6.peg.4947) or (500637.6.peg.4954 and 500637.6.peg.4955 and 500637.6.peg.50 and 500637.6.peg.5921 and 500637.6.peg.6993) or (500637.6.peg.5016 and 500637.6.peg.5017) or 500637.6.peg.5243 or (500637.6.peg.5267 and 500637.6.peg.5270) or 500637.6.peg.5287 or 500637.6.peg.5361 or (500637.6.peg.5435 and 500637.6.peg.5436) or 500637.6.peg.5735 or 500637.6.peg.6146 or (500637.6.peg.630 and 500637.6.peg.631) or 500637.6.peg.6312 or 500637.6.peg.646 or (500637.6.peg.7092 and 500637.6.peg.79) or (500637.6.peg.7106 and 500637.6.peg.7108) or (500637.6.peg.919 and 500637.6.peg.920) or 500637.6.peg.991

7. RNA transcription (rtranscription)
   → RNA transcription  (cytosol)
   Genes: (500637.6.peg.1411 and 500637.6.peg.1412 and 500637.6.peg.318) or 500637.6.peg.1474 or 500637.6.peg.1653 or 500637.6.peg.2336 or 500637.6.peg.27 or 500637.6.peg.4790 or (500637.6.peg.4943 and 500637.6.peg.4944) or 500637.6.peg.5356 or (500637.6.peg.5363 and 500637.6.peg.989) or 500637.6.peg.5881 or 500637.6.peg.6029 or 500637.6.peg.642 or 500637.6.peg.6474 or 500637.6.peg.7004 or 500637.6.peg.7055 or (500637.6.peg.7099 and 500637.6.peg.78) or 500637.6.peg.996

Boundary reactions, cytosol, leaves the system: 4-Hydroxy-benzyl alcohol; 5-deoxyribose; S-Adenosyl-4-methylthio-2-oxobutanoate; Biotin; cardiolipin (tetratetradecanoyl, n-C14:0); cardiolipin (tetrahexadecanoyl, n-C16:0); cardiolipin (tetraoctadecanoyl, n-C18:0); cardiolipin (14-methyl-pentadecanoyl, iso-C16); 5-Deoxyadenosine; KDO(2)-lipid IV(A) with laurate.

Boundary reactions, cytosol, both ways: 4,5-dihydroxy-2,3-pentanedione; Produced biomass; Sulfur.

Boundary reactions, extracellular space, both ways: (3,4-dihydroxyphenyl)acetate; 3-Hydroxyphenylacetate; 4-Aminobutanoate; 4-hydroxybenzoate; Citrate-Mg; acetate; acetaldehyde; N-acetyl-D-glucosamine; Adenosine; Adenosylcobalamin; 2-Oxoglutarate; D-alanine; L-alanine; L-alanyl-L-aspartate; L-alanyl-L-glutamine; L-alanyl-L-glutamate; L-alanylglycine; L-alanyl-L-histidine; L-alanyl-L-leucine; L-alanyl-L-threonine; Allantoin; L-argininium(1+); L-asparagine; L-aspartate(1-); Biotin; calcium(2+); Cob(I)alamin; Cob(II)alamin; Cadmium; L-cysteinylglycine; Choline; Chloride; carbon dioxide; Co2+; cytosine; Cu2+; L-cysteine; Cytidine; 2-deoxyadenosine; Deoxycytidine; laurate; Deoxyguanosine; Deoxyinosine; Dimethyl sulfide; Dimethyl sulfoxide; 2-deoxy-D-ribose; Deoxyuridine; etha; ethanol; Fe2+; Fe3+; Formate; Fumarate; D-Galactose; glycolaldehyde; D-glucose; L-glutamine; L-glutamate(1-); Glycine; Glycyl-L-asparagine; Glycyl-L-aspartate; Glycerol; Glycerol 3-phosphate; Gly-Cys; Glycyl-L-glutamine; Glycyl-L-glutamate; Glycylleucine; Glycyl-L-methionine; Glycylphenylalanine; Glycylproline; Glycyl-L-tyrosine; proton; Hydrogen; Water; Hydrogen sulfide; Hexadecanoate (n-C16:0); Hg2+; L-histidine; Hypoxanthine; L-isoleucine; Indole; Inosine; potassium; (R)-lactate; L-leucine; L-lysinium(1+); (S)-malate(2-); Maltose; Maltohexaose; maltotriose; D-Mannose; D-Methionine; L-methionine; L-methionyl-L-alanine; L-methionine-R-sulfoxide; L-Methionine Sulfoxide; magnesium; Mn2+; Sodium; Nicotinate; Ammonium; NMN; Nitrite; Nitrate; O2; octadecanoate (n-C18:0); Ornithine; oxalate(2-); Lead; L-phenylalanine; keto-phenylpyruvate; hydrogenphosphate; (R)-Pantothenate; propionate; Diphosphate; Phenylpropanoate; L-proline; Putrescine; D-ribose; D-serine; L-serine; sulfate; Spermidine; Succinate; Sucrose; Tetrathionate; Thiamin; L-threonine; Thymidine; trimethylamine; Trimethylamine N-oxide; L-tryptophan; thiosulfate(2-); tetradecanoate (n-C14:0); L-tyrosine; uracil; Urea; Uridine; L-valine; Xanthine; Zinc.